Cardiolipin Biosynthesis CL(18:2(9Z,12Z)/22:6(4Z,7Z,10Z,13Z,16Z,19Z)/16:1(9Z)/18:4(6Z,9Z,12Z,15Z)) (SMP0255755)

Organism: Homo sapiens
Category: Metabolite Pathway / Metabolic

Description
Cardiolipin (CL) is an important component of the inner mitochondrial membrane where it constitutes about 20% of the total lipid composition. It is essential for the optimal function of numerous enzymes that are involved in mitochondrial energy metabolism (Wikipedia). Cardiolipin biosynthesis occurs mainly in the mitochondria, but there also exists an alternative synthesis route for CDP-diacylglycerol that takes place in the endoplasmic reticulum. This second route may supplement this pathway. All membrane-localized enzymes are coloured dark green in the image. First, dihydroxyacetone phosphate (or glycerone phosphate) from glycolysis is used by the cytosolic enzyme glycerol-3-phosphate dehydrogenase [NAD(+)] to synthesize sn-glycerol 3-phosphate. Second, the mitochondrial outer membrane enzyme glycerol-3-phosphate acyltransferase esterifies an acyl-group to the sn-1 position of sn-glycerol 3-phosphate to form 1-acyl-sn-glycerol 3-phosphate (lysophosphatidic acid or LPA). Third, the enzyme 1-acyl-sn-glycerol-3-phosphate acyltransferase converts LPA into phosphatidic acid (PA or 1,2-diacyl-sn-glycerol 3-phosphate) by esterifying an acyl-group to the sn-2 position of the glycerol backbone. PA is then transferred to the inner mitochondrial membrane to continue cardiolipin synthesis. Fourth, magnesium-dependent phosphatidate cytidylyltransferase catalyzes the conversion of PA into CDP-diacylglycerol. Fifth, CDP-diacylglycerol--glycerol-3-phosphate 3-phosphatidyltransferase synthesizes phosphatidylglycerophosphate (PGP). Sixth, phosphatidylglycerophosphatase and protein-tyrosine phosphatase dephosphorylates PGP to form phosphatidylglycerol (PG). Last, cardiolipin synthase catalyzes the synthesis of cardiolipin by transferring a phosphatidyl group from a second CDP-diacylglycerol to PG. It requires a divalent metal cation cofactor.

Reactions among these elements
1. Dihydroxyacetone phosphate + NADH => Glycerol 3-phosphate + NAD; catalyst: Glycerol-3-phosphate dehydrogenase [NAD(+)], cytoplasmic (GPD1)
2. Linoleoyl-CoA + Glycerol 3-phosphate => Coenzyme A + LysoPA(18:2(9Z,12Z)/0:0); catalyst: Glycerol-3-phosphate acyltransferase (GPAM), glycerol-3-phosphate acyltransferase
3. LysoPA(18:2(9Z,12Z)/0:0) + Docosahexaenoyl-CoA => PA(18:2(9Z,12Z)/22:6(4Z,7Z,10Z,13Z,16Z,19Z)) + Coenzyme A; catalyst: 1-Acyl-sn-glycerol-3-phosphate acyltransferase epsilon (AGPAT5)
4. Cytidine triphosphate + PA(18:2(9Z,12Z)/22:6(4Z,7Z,10Z,13Z,16Z,19Z)) => Pyrophosphate + CDP-DG(18:2(9Z,12Z)/22:6(4Z,7Z,10Z,13Z,16Z,19Z)); catalyst: Phosphatidate cytidylyltransferase 2 (CDS2)
5. CDP-DG(18:2(9Z,12Z)/22:6(4Z,7Z,10Z,13Z,16Z,19Z)) + Glycerol 3-phosphate => PGP(18:2(9Z,12Z)/22:6(4Z,7Z,10Z,13Z,16Z,19Z)) + Cytidine monophosphate; catalyst: CDP-diacylglycerol--glycerol-3-phosphate 3-phosphatidyltransferase, mitochondrial (PGS1)

Proteins
Glycerol-3-phosphate dehydrogenase [NAD(+)], cytoplasmic (GPD1, P21695); 1-Acyl-sn-glycerol-3-phosphate acyltransferase epsilon (AGPAT5, Q9NUQ2); Phosphatidate cytidylyltransferase 2 (CDS2, O95674); CDP-diacylglycerol--glycerol-3-phosphate 3-phosphatidyltransferase, mitochondrial (PGS1, Q32NB8); Phosphatidylglycerophosphatase and protein-tyrosine phosphatase 1 (PTPMT1, Q8WUK0); Cardiolipin synthase (CRLS1, Q9UJA2); Glycerol-3-phosphate acyltransferase

Genes in the diagram
GPAM

Metabolites
CDP-DG(18:2(9Z,12Z)/22:6(4Z,7Z,10Z,13Z,16Z,19Z)); Coenzyme A; Cytidine monophosphate; Cytidine triphosphate; Dihydroxyacetone phosphate; Docosahexaenoyl-CoA; Glycerol 3-phosphate; Hydrogen Ion; Linoleoyl-CoA; LysoPA(18:2(9Z,12Z)/0:0); NAD; NADH; PA(18:2(9Z,12Z)/22:6(4Z,7Z,10Z,13Z,16Z,19Z)); PG(16:0/16:0); PGP(18:2(9Z,12Z)/22:6(4Z,7Z,10Z,13Z,16Z,19Z)); Phosphate; Pyrophosphate; Water

References
PMID 16678169, PMID 21173190, PMID 22409430, PMID 16460752, PMID 24549054, PMID 7772607, PMID 14702039, PMID 17974005